One subsystem of KBase model GCF_000012505.1, a genome-scale metabolic model of Synechococcus sp. CC9902: 7 reactions and 4 genes.
The model file names no subsystems; reactions are grouped by the subsystem or pathway that their identifiers have in BiGG, VMH, KEGG or MetaCyc, so a group may be only a fragment of its pathway.

1. Undecaprenyl-diphosphate phosphohydrolase, EC 3.6.1.27
   H2O + Bactoprenyl diphosphate -> Phosphate + 2 H+ + Undecaprenylphosphate  (cytosol)
   Genes: SYNCC9902_RS01750

2. UDPMurAc(oyl-L-Ala-D-gamma-Glu-L-Lys-D-Ala-D-Ala):undecaprenyl-phosphate phospho-N-acetylmuramoyl-pentapeptide-transferase, EC 2.7.8.13
   Undecaprenylphosphate + UDPMurAc(oyl-L-Ala-D-gamma-Glu-L-Lys-D-Ala-D-Ala) <-> UMP + MurAc(oyl-L-Ala-D-gamma-Glu-L-Lys-D-Ala-D-Ala)-diphospho- undecaprenol  (cytosol)
   Genes: SYNCC9902_RS11710

3. UDP-N-acetylmuramoyl-L-alanyl-gamma-D-glutamyl-meso-2,6-diaminopimeloyl-D-alanyl-D-alanine:undecaprenyl-phosphate phospho-N-acetylmuramoyl-pentapeptide-transferase, EC 2.7.8.13
   Undecaprenylphosphate + UDP-N-acetylmuramoyl-L-alanyl-D-glutamyl-6-carboxy-L-lysyl-D-alanyl- D-alanine <-> UMP + Undecaprenyl-diphospho-N-acetylmuramoyl-L-alanyl-D-glutamyl-meso-2-6-diaminopimeloyl-D-alanyl-D-alanine  (cytosol)
   Genes: SYNCC9902_RS11710

4. UDP-N-acetyl-D-glucosamine:undecaprenyl-diphospho-N-acetylmuramoyl-L-alanyl-gamma-D-glutamyl-meso-2,6-diaminopimeloyl-D-alanyl-D-alanine 4-beta-N-acetylglucosaminlytransferase, EC 2.4.1.227
   UDP-N-acetylglucosamine + Undecaprenyl-diphospho-N-acetylmuramoyl-L-alanyl-D-glutamyl-meso-2-6-diaminopimeloyl-D-alanyl-D-alanine <-> UDP + Undecaprenyl-diphospho-N-acetylmuramoyl--N-acetylglucosamine-L-ala-D-glu-meso-2-6-diaminopimeloyl-D-ala-D-ala  (cytosol)
   Genes: SYNCC9902_RS10865

5. Undecaprenyl-diphospho-N-acetylmuramoyl-(N-acetylglucosamine)-, EC 6.3.1.2
   ATP + NH3 + Undecaprenyl-diphospho-N-acetylmuramoyl--N-acetylglucosamine-L-ala-D-glu-meso-2-6-diaminopimeloyl-D-ala-D-ala -> ADP + Phosphate + H+ + Undecaprenyl-diphospho-N-acetylmuramoyl-(N-acetylglucosamine)-L-alanyl-D-glutaminyl-meso-2,6-diaminopimeloyl-D-alanyl-D-alanine  (cytosol)
   Genes: SYNCC9902_RS06340

6. UDP-N-acetyl-D-glucosamine:N-acetyl-alpha-D-muramyl(oyl-L-Ala-gamma-D-Glu-L-Lys-D-Ala-D-Ala)-diphosphoundecaprenol 4-beta-N-acetylglucosaminlytransferase, EC 2.4.1.227
   UDP-N-acetylglucosamine + MurAc(oyl-L-Ala-D-gamma-Glu-L-Lys-D-Ala-D-Ala)-diphospho- undecaprenol <-> UDP + Undecaprenyl-diphospho-N-acetylmuramoyl-(N-acetylglucosamine)-L-alanyl-gamma-D-glutamyl-L-lysyl-D-alanyl-D-alanine  (cytosol)
   Genes: SYNCC9902_RS10865

7. Undecaprenyl-diphospho-N-acetylmuramoyl-(N-acetylglucosamine)-L-alanyl-gamma-D-glutamyl-L-lysyl-D-alanyl-D-alanine:ammonia ligase (ADP-forming), EC 6.3.5.-
   ATP + NH3 + Undecaprenyl-diphospho-N-acetylmuramoyl-(N-acetylglucosamine)-L-alanyl-gamma-D-glutamyl-L-lysyl-D-alanyl-D-alanine -> ADP + Phosphate + H+ + Undecaprenyl-diphospho-N-acetylmuramoyl-(N-acetylglucosamine)-L-alanyl-D-isoglutaminyl-L-lysyl-D-alanyl-D-alanine  (cytosol)
   Genes: SYNCC9902_RS06340

Subsystem: Peptidoglycan biosynthesis